rosmarinic acid biosynthesis I in an organism or community that the file does not name
Subsystem of Mada85 (Talon-Jost/SynCom), a genome-scale metabolic model of an organism or community that the file does not name. It holds 4 reactions and 7 genes.

- 2-Oxoglutarate + L-Tryptophan <-> L-Glutamate + Indolepyruvate in the cytosol. L-Tryptophan:2-oxoglutarate aminotransferase (EC 2.6.1.1, 2.6.1.57, 2.6.1.27), encoded by gnl_DSMZ_unitig_0_quiver_consensus_539449_538238. KEGG R00684; MetaNetX MNXR104947.
- 2-Oxoglutarate + 5-Hydroxy-L-tryptophan <-> L-Glutamate + 5-Hydroxyindolepyruvate in the cytosol. 5-Hydroxy-L-tryptophan:2-oxoglutarate aminotransferase (EC 2.6.1.1, 2.6.1.57, 2.6.1.27), encoded by gnl_DSMZ_unitig_0_quiver_consensus_539449_538238. MetaNetX MNXR107675.
- L-Phenylalanine -> NH3 + (E)-Cinnamate in the cytosol. L-phenylalanine ammonia-lyase (trans-cinnamate-forming) (EC 4.3.1.23, 4.3.1.25), encoded by gnl_DSMZ_unitig_0_quiver_consensus_610911_612419. KEGG R00697; MetaNetX MNXR106649.
- ATP + CoA + Ferulate -> PPi + H+ + AMP + Feruloyl-CoA in the cytosol. Ferulate:CoA ligase (AMP-forming) (EC 6.2.1.34), encoded by gnl_DSMZ_unitig_0_quiver_consensus_1603439_1601883 or gnl_DSMZ_unitig_0_quiver_consensus_230616_232151 or gnl_DSMZ_unitig_0_quiver_consensus_3286444_3284924 or gnl_DSMZ_unitig_0_quiver_consensus_516688_518130 or gnl_DSMZ_unitig_0_quiver_consensus_912823_911351. KEGG R02194; MetaNetX MNXR99582.

Genes: gnl_DSMZ_unitig_0_quiver_consensus_539449_538238, gnl_DSMZ_unitig_0_quiver_consensus_610911_612419, gnl_DSMZ_unitig_0_quiver_consensus_1603439_1601883, gnl_DSMZ_unitig_0_quiver_consensus_230616_232151, gnl_DSMZ_unitig_0_quiver_consensus_3286444_3284924, gnl_DSMZ_unitig_0_quiver_consensus_516688_518130, gnl_DSMZ_unitig_0_quiver_consensus_912823_911351